Streptococcus_criceti_MAG_02_testmultiplegenomes (TheMEMOLab/SalmonMicrobialGenomeAtlas_SMGA): Phenylalanine, tyrosine and tryptophan biosynthesis
Organism: Streptococcus criceti
10 reactions and 10 genes.
The model file names no subsystems; reactions are grouped by the subsystem or pathway that their identifiers have in BiGG, VMH, KEGG or MetaCyc, so a group may be only a fragment of its pathway.

1. N 5 Phospho D ribosylanthranilate pyrophosphate phosphoribosyl transferase, EC 2.4.2.18
   5-Phospho-alpha-D-ribose 1-diphosphate + Anthranilate -> H+ + Diphosphate + N-(5-Phospho-D-ribosyl)anthranilate  (cytosol)
   Genes: Streptococcus_criceti_MAG_02__testmultiplegenomes.RAST.CDS.2895

2. Chorismate pyruvatemutase, EC 5.4.99.5
   Chorismate -> Prephenate  (cytosol)
   Genes: Streptococcus_criceti_MAG_02__testmultiplegenomes.RAST.CDS.1023 or Streptococcus_criceti_MAG_02__testmultiplegenomes.RAST.CDS.3016

3. prephenate hydro lyase decarboxylating phenylpyruvate forming, EC 4.2.1.51, 4.2.1.91
   H+ + Prephenate -> H2O + CO2 + Phenylpyruvate  (cytosol)
   Genes: Streptococcus_criceti_MAG_02__testmultiplegenomes.RAST.CDS.1023 or Streptococcus_criceti_MAG_02__testmultiplegenomes.RAST.CDS.3016

4. Prephenate NAD plus oxidoreductasedecarboxylating, EC 1.3.1.12
   NAD+ + Prephenate -> CO2 + NADH + 3-(4-Hydroxyphenyl)pyruvate  (cytosol)
   Genes: Streptococcus_criceti_MAG_02__testmultiplegenomes.RAST.CDS.565 or Streptococcus_criceti_MAG_02__testmultiplegenomes.RAST.CDS.3014

5. Prephenate NADP plus oxidoreductasedecarboxylating, EC 1.3.1.13
   NADP+ + Prephenate -> CO2 + NADPH + 3-(4-Hydroxyphenyl)pyruvate  (cytosol)
   Genes: Streptococcus_criceti_MAG_02__testmultiplegenomes.RAST.CDS.565

6. Phosphoenolpyruvate D erythrose 4 phosphate C 1 carboxyvinyltransferase phosphate hydrolysing 2 carboxy 2 oxoethyl forming, EC 2.5.1.54, 4.1.2.15
   H2O + Phosphoenolpyruvate + D-Erythrose 4-phosphate -> Phosphate + 2-Dehydro-3-deoxy-D-arabino-heptonate 7-phosphate  (cytosol)
   Genes: Streptococcus_criceti_MAG_02__testmultiplegenomes.RAST.CDS.473 or Streptococcus_criceti_MAG_02__testmultiplegenomes.RAST.CDS.2006

7. ATP shikimate 3 phosphotransferase, EC 2.7.1.71
   ATP + Shikimate -> H+ + ADP + Shikimate 5-phosphate  (cytosol)
   Genes: Streptococcus_criceti_MAG_02__testmultiplegenomes.RAST.CDS.3015

8. Phosphoenolpyruvate 3 phosphoshikimate 5 O 1 carboxyvinyl transferase, EC 2.5.1.19
   Phosphoenolpyruvate + Shikimate 5-phosphate <-> Phosphate + 5-O-(1-Carboxyvinyl)-3-phosphoshikimate  (cytosol)
   Genes: Streptococcus_criceti_MAG_02__testmultiplegenomes.RAST.CDS.3014

9. 3 Dehydroquinate hydro lyase, EC 4.2.1.10
   3-Dehydroquinate -> H2O + 3-Dehydroshikimate  (cytosol)
   Genes: Streptococcus_criceti_MAG_02__testmultiplegenomes.RAST.CDS.3392

10. 1 2 Carboxyphenylamino 1 deoxy D ribulose 5 phosphate carboxy lyasecyclizing, EC 4.1.1.48
   H+ + 1-(2-Carboxyphenylamino)-1-deoxy-D-ribulose 5-phosphate -> H2O + CO2 + C'-(3-Indolyl)-glycerol 3-phosphate  (cytosol)
   Genes: Streptococcus_criceti_MAG_02__testmultiplegenomes.RAST.CDS.2894

Genes: Streptococcus_criceti_MAG_02__testmultiplegenomes.RAST.CDS.2895, Streptococcus_criceti_MAG_02__testmultiplegenomes.RAST.CDS.1023, Streptococcus_criceti_MAG_02__testmultiplegenomes.RAST.CDS.3016, Streptococcus_criceti_MAG_02__testmultiplegenomes.RAST.CDS.565, Streptococcus_criceti_MAG_02__testmultiplegenomes.RAST.CDS.3014, Streptococcus_criceti_MAG_02__testmultiplegenomes.RAST.CDS.473, Streptococcus_criceti_MAG_02__testmultiplegenomes.RAST.CDS.2006, Streptococcus_criceti_MAG_02__testmultiplegenomes.RAST.CDS.3015, Streptococcus_criceti_MAG_02__testmultiplegenomes.RAST.CDS.3392, Streptococcus_criceti_MAG_02__testmultiplegenomes.RAST.CDS.2894